Inorganic Ion Transport and Metabolism in Escherichia coli (genome 562.19131)
Subsystem of BiGGr 562_19131, a genome-scale metabolic model of Escherichia coli (genome 562.19131). It holds 68 reactions and 67 genes.
The model file names no subsystems; reactions are grouped by the subsystem or pathway that their identifiers have in BiGG, VMH, KEGG or MetaCyc, so a group may be only a fragment of its pathway.

reaction | equation | compartment | EC | gene rule | PMID
SULabcpp: sulfate transport via ABC system (periplasm) | ATP(4-) [cytosol] + H2O [cytosol] + sulfate [periplasm] -> ADP(3-) [cytosol] + hydron [cytosol] + phosphate [cytosol] + sulfate [cytosol] | several | 3.6.3.25 | (OLBINIAE_01450 and OLBINIAE_01449 and OLBINIAE_01451 and OLBINIAE_01448) or (OLBINIAE_03345 and OLBINIAE_03344 and OLBINIAE_03346) or (OLBINIAE_01451 and OLBINIAE_01450 and OLBINIAE_01449 and OLBINIAE_04868) | -
NO2t2rpp: nitrite transport in via proton symport, reversible (periplasm) | hydron [periplasm] + nitrite [periplasm] <-> hydron [cytosol] + nitrite [cytosol] | several | - | OLBINIAE_02677 or OLBINIAE_00396 | -
CLt3_2pp: chloride transport out via proton antiport (2:1) (periplasm) | 2 chloride [periplasm] + hydron [cytosol] -> 2 chloride [cytosol] + hydron [periplasm] | several | - | OLBINIAE_04039 | -
Kt2pp: potassium transport in via proton symport (periplasm) | hydron [periplasm] + potassium(1+) [periplasm] -> hydron [cytosol] + potassium(1+) [cytosol] | several | - | (OLBINIAE_04939 and OLBINIAE_02607 and OLBINIAE_00461) or OLBINIAE_02650 or OLBINIAE_05036 | -
SELGTHR: selenate glutathione reductase | 4 glutathionate(1-) + 2 hydron + selenite(2-) -> selenodiglutathione(2-) + glutathione disulfide(2-) + 3 H2O | cytosol | - | - | -
SELGTHR2: selenate glutathione reductase II | selenodiglutathione(2-) + hydron + NADPH(4-) -> glutathioselenol(1-) + glutathionate(1-) + NADP(3-) | cytosol | - | - | -
SELGTHR3: selenate glutathione reductase III | glutathioselenol(1-) + NADPH(4-) -> glutathionate(1-) + NADP(3-) + selanide | cytosol | - | - | -
ASR: arsenate reductase | arsenate(3-) + 2 glutathionate(1-) -> arsenite(3-) + glutathione disulfide(2-) + H2O | cytosol | 1.20.4.1 | OLBINIAE_01386 | -
MG2t3_2pp: magnesium (Mg+2) transport in/out via proton antiport (periplasm) | 2 hydron [cytosol] + magnesium(2+) [periplasm] <-> 2 hydron [periplasm] + magnesium(2+) [cytosol] | several | - | - | -
ARBTNtpp: aerobactin secretion (to periplasm) | aerobactinate(3-) [cytosol] + hydron [periplasm] -> aerobactinate(3-) [periplasm] + hydron [cytosol] | several | - | - | -
FEENTERtex: enterochelin transport (secretion periplasm) | enterobactin [periplasm] + hydron [periplasm] -> enterobactin [extracellular space] + hydron [cytosol] | several | - | OLBINIAE_00704 | -
FEROpp: ferroxidase | 4 iron(2+) + 4 hydron + dioxygen -> 4 iron(3+) + 2 H2O | periplasm | 1.16.3.1 | OLBINIAE_04071 or OLBINIAE_00427 | -
FE3abcpp: iron (III) transport via ABC system (periplasm to cytoplasm) | ATP(4-) [cytosol] + iron(3+) [periplasm] + H2O [cytosol] -> ADP(3-) [cytosol] + iron(3+) [cytosol] + hydron [cytosol] + phosphate [cytosol] | several | 3.6.3.30 | - | -
CD2t3pp: cadmium (Cd+2) transport out via proton antiport (periplasm) | cadmium(2+) [cytosol] + hydron [periplasm] -> cadmium(2+) [periplasm] + hydron [cytosol] | several | - | OLBINIAE_04870 or OLBINIAE_03357 | -
CD2tpp: cadmium (+2) transport in via permease (no H+) | cadmium(2+) [periplasm] -> cadmium(2+) [cytosol] | several | - | OLBINIAE_00697 | -
CD2abcpp: Cadmium (Cd+2) ABC transporter (periplasm) | ATP(4-) [cytosol] + cadmium(2+) [cytosol] + H2O [cytosol] -> ADP(3-) [cytosol] + cadmium(2+) [periplasm] + hydron [cytosol] + phosphate [cytosol] | several | 3.6.3.3, 3.6.3.46 | OLBINIAE_00297 | -
FE2t2pp: iron (II) transport in via proton symport (periplasm) | iron(2+) [periplasm] + hydron [periplasm] -> iron(2+) [cytosol] + hydron [cytosol] | several | - | OLBINIAE_01477 | -
FE2t3pp: iron (Fe+2) transport out via proton antiport (periplasm) | iron(2+) [cytosol] + hydron [periplasm] -> iron(2+) [periplasm] + hydron [cytosol] | several | - | OLBINIAE_04870 | -
FE2abcpp: iron (II) transport via ABC system (periplasm) | ATP(4-) [cytosol] + iron(2+) [periplasm] + H2O [cytosol] -> ADP(3-) [cytosol] + iron(2+) [cytosol] + hydron [cytosol] + phosphate [cytosol] | several | - | OLBINIAE_00360 | -
FE2tpp: iron (+2) transport in via permease (no H+) | iron(2+) [periplasm] -> iron(2+) [cytosol] | several | - | OLBINIAE_00697 | -
NAt3_1p5pp: sodium proton antiporter (H:NA is 1.5) (periplasm) | 3 hydron [periplasm] + 2 sodium(1+) [cytosol] -> 3 hydron [cytosol] + 2 sodium(1+) [periplasm] | several | - | OLBINIAE_02726 | -
CAt6pp: calcium / sodium antiporter (1:1) | calcium(2+) [cytosol] + sodium(1+) [periplasm] <-> calcium(2+) [periplasm] + sodium(1+) [cytosol] | several | - | OLBINIAE_00550 | -
NAt3_2pp: sodium proton antiporter (H:NA is 2) (periplasm) | 2 hydron [periplasm] + sodium(1+) [cytosol] -> 2 hydron [cytosol] + sodium(1+) [periplasm] | several | - | OLBINIAE_04174 | -
NAt3pp: sodium transport out via proton antiport (cytoplasm to periplasm) | hydron [periplasm] + sodium(1+) [cytosol] -> hydron [cytosol] + sodium(1+) [periplasm] | several | - | OLBINIAE_03209 or OLBINIAE_02686 | -
ZN2t3pp: zinc (Zn+2) transport out via proton antiport (periplasm) | hydron [periplasm] + zinc(2+) [cytosol] -> hydron [cytosol] + zinc(2+) [periplasm] | several | - | OLBINIAE_04870 or OLBINIAE_03357 | -
ZNabcpp: zinc (Zn+2) transport via ABC system (periplasm) | ATP(4-) [cytosol] + H2O [cytosol] + zinc(2+) [periplasm] -> ADP(3-) [cytosol] + hydron [cytosol] + phosphate [cytosol] + zinc(2+) [cytosol] | several | 3.6.3.5 | OLBINIAE_02058 and OLBINIAE_02059 and OLBINIAE_02060 | -
ZN2abcpp: Zinc (Zn+2) ABC transporter, efflux (periplasm) | ATP(4-) [cytosol] + H2O [cytosol] + zinc(2+) [cytosol] -> ADP(3-) [cytosol] + hydron [cytosol] + phosphate [cytosol] + zinc(2+) [periplasm] | several | 3.6.3.5 | OLBINIAE_00297 | -
ZN2tpp: zinc transport in via permease (no H+) | zinc(2+) [periplasm] -> zinc(2+) [cytosol] | several | - | OLBINIAE_00697 | -
Kt3pp: potassium transport out via proton antiport (periplasm) | hydron [periplasm] + potassium(1+) [cytosol] -> hydron [cytosol] + potassium(1+) [periplasm] | several | - | OLBINIAE_00413 or OLBINIAE_04143 or OLBINIAE_02686 or OLBINIAE_03209 | -
Kabcpp: Potassium ABC transporter (periplasm) | ATP(4-) [cytosol] + H2O [cytosol] + potassium(1+) [periplasm] -> ADP(3-) [cytosol] + hydron [cytosol] + potassium(1+) [cytosol] + phosphate [cytosol] | several | 3.6.3.10, 3.6.3.12 | OLBINIAE_03417 and OLBINIAE_03418 and OLBINIAE_03419 | -
HG2t3pp: mercury (Hg+2) transport out via proton antiport (periplasm) | hydron [periplasm] + mercury(2+) [cytosol] -> hydron [cytosol] + mercury(2+) [periplasm] | several | - | OLBINIAE_04870 | -
SO4t2pp: sulfate transport in via proton symport (periplasm to cytoplasm) | hydron [periplasm] + sulfate [periplasm] -> hydron [cytosol] + sulfate [cytosol] | several | - | OLBINIAE_01459 | -
CU1Opp: Cuprous Oxidase (Cu+1) | 4 copper(1+) + 4 hydron + dioxygen -> 4 copper(2+) + 2 H2O | periplasm | 1.16.3 | OLBINIAE_04071 | -
CU2tpp: copper transport in via permease (no H+) | copper(2+) [periplasm] -> copper(2+) [cytosol] | several | - | OLBINIAE_00697 | -
CU2abcpp: Copper (Cu+2) ABC transporter (periplasm) | ATP(4-) [cytosol] + copper(2+) [cytosol] + H2O [cytosol] -> ADP(3-) [cytosol] + copper(2+) [periplasm] + hydron [cytosol] + phosphate [cytosol] | several | 3.6.3, 3.6.3.4 | OLBINIAE_00297 | -
COBALT2t3pp: cobalt (Co+2) transport out via proton antiport (periplasm) | cobalt(2+) [cytosol] + hydron [periplasm] -> cobalt(2+) [periplasm] + hydron [cytosol] | several | - | OLBINIAE_03357 or OLBINIAE_04870 | -
COBALT2tpp: cobalt transport in via permease (no H+) | cobalt(2+) [periplasm] -> cobalt(2+) [cytosol] | several | - | OLBINIAE_00697 or OLBINIAE_04970 | -
COBALT2abcpp: Cobalt (Co+2) ABC transporter (periplasm) | ATP(4-) [cytosol] + cobalt(2+) [cytosol] + H2O [cytosol] -> ADP(3-) [cytosol] + cobalt(2+) [periplasm] + hydron [cytosol] + phosphate [cytosol] | several | - | OLBINIAE_00297 | -
CA2t3pp: calcium (Ca+2) transport out via proton antiport (periplasm) | calcium(2+) [cytosol] + hydron [periplasm] -> calcium(2+) [periplasm] + hydron [cytosol] | several | - | OLBINIAE_02686 | -
NI2t3pp: nickle (Ni+2) transport out via proton antiport (periplasm) | hydron [periplasm] + nickel(2+) [cytosol] -> hydron [cytosol] + nickel(2+) [periplasm] | several | - | OLBINIAE_04870 or OLBINIAE_03357 | -
NI2uabcpp: nickel transport via ABC system (uptake, periplasm) | ATP(4-) [cytosol] + H2O [cytosol] + nickel(2+) [periplasm] -> ADP(3-) [cytosol] + hydron [cytosol] + nickel(2+) [cytosol] + phosphate [cytosol] | several | 3.6.3.24 | (OLBINIAE_00267 and OLBINIAE_00271 and OLBINIAE_00268 and OLBINIAE_00270 and OLBINIAE_00269) or OLBINIAE_04458 | -
NI2abcpp: Nickle (Ni+2) ABC transporter (periplasm) | ATP(4-) [cytosol] + H2O [cytosol] + nickel(2+) [cytosol] -> ADP(3-) [cytosol] + hydron [cytosol] + nickel(2+) [periplasm] + phosphate [cytosol] | several | 3.6.3.24 | OLBINIAE_00297 | -
NI2tpp: nickel (+2) transport in via permease (no H+) | nickel(2+) [periplasm] -> nickel(2+) [cytosol] | several | - | OLBINIAE_04970 | -
MN2t3pp: manganese (Mn+2) transport out via proton antiport (periplasm) | hydron [periplasm] + manganese(2+) [cytosol] -> hydron [cytosol] + manganese(2+) [periplasm] | several | - | OLBINIAE_04870 or OLBINIAE_03357 | -
MN2tpp: manganese transport in via permease (no H+) | manganese(2+) [periplasm] -> manganese(2+) [cytosol] | several | - | OLBINIAE_00697 | -
PIt2rpp: phosphate reversible transport via symport (periplasm) | hydron [periplasm] + phosphate [periplasm] -> hydron [cytosol] + phosphate [cytosol] | several | - | OLBINIAE_00251 or OLBINIAE_00251 | -
NO3t7pp: nitrate transport in via nitrite antiport (periplasm) | nitrite [cytosol] + nitrate [periplasm] -> nitrite [periplasm] + nitrate [cytosol] | several | - | OLBINIAE_02677 or OLBINIAE_02485 | -
ENTERES: Enterochelin Esterase | enterobactin + 3 H2O -> 3 N-(2,3-dihydroxybenzoyl)-L-serinate + 3 hydron | cytosol | 3.1.1 | OLBINIAE_03522 | -
CU1abcpp: Copper (Cu +1) ABC transporter (periplasm) | ATP(4-) [cytosol] + copper(1+) [cytosol] + H2O [cytosol] -> ADP(3-) [cytosol] + copper(1+) [periplasm] + hydron [cytosol] + phosphate [cytosol] | several | 3.6.3.54 | OLBINIAE_03674 | -
HG2abcpp: Mercury (Hg+2) ABC transporter (periplasm) | ATP(4-) [cytosol] + H2O [cytosol] + mercury(2+) [cytosol] -> ADP(3-) [cytosol] + hydron [cytosol] + mercury(2+) [periplasm] + phosphate [cytosol] | several | - | OLBINIAE_00297 | -
AGt3: silver transport out via proton antiport | silver(1+) [cytosol] + hydron [extracellular space] -> silver(1+) [extracellular space] + hydron [cytosol] | several | - | OLBINIAE_03538 and OLBINIAE_03536 and OLBINIAE_03537 and OLBINIAE_03535 | -
NH4tpp: ammonia reversible transport (periplasm) | ammonium [periplasm] <-> ammonium [cytosol] | several | - | OLBINIAE_03705 | -
PIuabcpp: phosphate transport via ABC system (uptake, periplasm) | ATP(4-) [cytosol] + H2O [cytosol] + phosphate [periplasm] -> ADP(3-) [cytosol] + hydron [cytosol] + 2 phosphate [cytosol] | several | 3.6.3.27 | OLBINIAE_05064 and OLBINIAE_05062 and OLBINIAE_05061 and OLBINIAE_05063 | -
TUNGSabcpp: tungstate transport via ABC system (periplasm) | ATP(4-) [cytosol] + H2O [cytosol] + tungstate [periplasm] -> ADP(3-) [cytosol] + hydron [cytosol] + phosphate [cytosol] + tungstate [cytosol] | several | 3.6.3.55 | OLBINIAE_03345 and OLBINIAE_03344 and OLBINIAE_03346 | -
MOBDabcpp: molybdate transport via ABC system (periplasm) | ATP(4-) [cytosol] + H2O [cytosol] + molybdate [periplasm] -> ADP(3-) [cytosol] + hydron [cytosol] + molybdate [cytosol] + phosphate [cytosol] | several | 3.6.3.29 | (OLBINIAE_03345 and OLBINIAE_03344 and OLBINIAE_03346) or (OLBINIAE_01451 and OLBINIAE_01450 and OLBINIAE_01449 and OLBINIAE_04868) or (OLBINIAE_01448 and OLBINIAE_01451 and OLBINIAE_01450 and OLBINIAE_01449) | -
MG2uabcpp: Magnesium (Mg+2) ABC transporter (ubtake, periplasm) | ATP(4-) [cytosol] + H2O [cytosol] + magnesium(2+) [periplasm] -> ADP(3-) [cytosol] + hydron [cytosol] + magnesium(2+) [cytosol] + phosphate [cytosol] | several | 3.6.3.2 | OLBINIAE_04458 | -
MG2tpp: magnesium (+2) transport in via diffusion | magnesium(2+) [periplasm] -> magnesium(2+) [cytosol] | several | - | OLBINIAE_04970 | -
SELabcpp: selenatenate transport via ABC system (periplasm) | ATP(4-) [cytosol] + H2O [cytosol] + selenate [periplasm] -> ADP(3-) [cytosol] + hydron [cytosol] + phosphate [cytosol] + selenate [cytosol] | several | - | (OLBINIAE_01450 and OLBINIAE_01451 and OLBINIAE_01448 and OLBINIAE_01449) or (OLBINIAE_01450 and OLBINIAE_01451 and OLBINIAE_04868 and OLBINIAE_01449) | -
SELR: selenate reductase | menaquinol-8 + selenate -> H2O + menaquinone-8 + selenite(2-) | cytosol | - | OLBINIAE_02333 and OLBINIAE_02332 and OLBINIAE_02334 and OLBINIAE_02335 | -
CLtipp: chloride ion transport in via diffusion (periplasm) | chloride [periplasm] -> chloride [cytosol] | several | - | OLBINIAE_02330 | -
PItpp: phosphate export via facillated diffusion (periplasm) | phosphate [cytosol] -> phosphate [periplasm] | several | - | OLBINIAE_04763 | -
AMPNTAT: aminoalkylphosphonate N-acetyltransferase | acetyl-CoA(4-) + (aminomethyl)phosphonate(1-) -> (acetamidomethyl)phosphonate(1-) + coenzyme A(4-) | cytosol | - | OLBINIAE_04685 | -
SLNTabcpp: selenite ABC transporter (periplasm) | ATP(4-) [cytosol] + H2O [cytosol] + selenite(2-) [periplasm] -> ADP(3-) [cytosol] + hydron [cytosol] + phosphate [cytosol] + selenite(2-) [cytosol] | several | - | (OLBINIAE_01450 and OLBINIAE_01451 and OLBINIAE_01448 and OLBINIAE_01449) or (OLBINIAE_01450 and OLBINIAE_01451 and OLBINIAE_04868 and OLBINIAE_01449) | -
O2tpp: o2 transport via diffusion (periplasm) | dioxygen [periplasm] <-> dioxygen [cytosol] | several | - | none (spontaneous) | -
H2SO: Hydrogen sulfide oxidation | hydrogen sulfide + 2 dioxygen -> 2 hydron + sulfate | cytosol | - | - | -
NOtpp: NO transport (diffusion) | nitric oxide [periplasm] <-> nitric oxide [cytosol] | several | - | none (spontaneous) | -
N2Otpp: nitrious oxide transport (diffusion) | dinitrogen oxide [periplasm] <-> dinitrogen oxide [cytosol] | several | - | none (spontaneous) | -
SO2tpp: SO2 transport via diffusion (periplasm) | sulfur dioxide [periplasm] <-> sulfur dioxide [cytosol] | several | - | none (spontaneous) | -

Genes: OLBINIAE_01450, OLBINIAE_01449, OLBINIAE_01451, OLBINIAE_01448, OLBINIAE_03345, OLBINIAE_03344, OLBINIAE_03346, OLBINIAE_04868, OLBINIAE_04939, OLBINIAE_02607, OLBINIAE_00461, OLBINIAE_02650, OLBINIAE_05036, OLBINIAE_00360, OLBINIAE_03522, OLBINIAE_00704, OLBINIAE_03674, OLBINIAE_00297, OLBINIAE_04071, OLBINIAE_00427, OLBINIAE_03538, OLBINIAE_03536, OLBINIAE_03537, OLBINIAE_03535, OLBINIAE_04870, OLBINIAE_03357, OLBINIAE_02058, OLBINIAE_02059, OLBINIAE_02060, OLBINIAE_01477, OLBINIAE_03417, OLBINIAE_03418, OLBINIAE_03419, OLBINIAE_02726, OLBINIAE_04174, OLBINIAE_03705, OLBINIAE_02677, OLBINIAE_00396, OLBINIAE_02485, OLBINIAE_05064, OLBINIAE_05062, OLBINIAE_05061, OLBINIAE_05063, OLBINIAE_00267, OLBINIAE_00271, OLBINIAE_00268, OLBINIAE_00270, OLBINIAE_00269, OLBINIAE_04458, OLBINIAE_01386, OLBINIAE_00413, OLBINIAE_04143, OLBINIAE_02686, OLBINIAE_03209, OLBINIAE_01459, OLBINIAE_00697, OLBINIAE_04970, OLBINIAE_00550, OLBINIAE_04039, OLBINIAE_02333, OLBINIAE_02332, OLBINIAE_02334, OLBINIAE_02335, OLBINIAE_00251, OLBINIAE_02330, OLBINIAE_04763, OLBINIAE_04685